De Novo Triacylglycerol Biosynthesis TG(20:0/12:0/i-13:0) (SMP0033623, PW034525)

Organism: Homo sapiens
Category: Metabolite Pathway / Metabolic

Summary
A triglyceride (TG, triacylglycerol, TAG, or triacylglyceride) is an ester derived from glycerol and three fatty acids. Triglycerides are the main constituents of body fat in humans and other animals, as well as vegetable fat. They are also present in the blood to enable the bidirectional transference of adipose fat and blood glucose from the liver, and are a major component of human skin oils. (Wikipedia) De novo biosynthesis of triglycerides is also known as the phosphatidic acid pathway, and it is mainly associated with the liver and adipose tissue. All membrane-localized enzymes are coloured dark green in the image. First, dihydroxyacetone phosphate (or glycerone phosphate) from glycolysis is used by the cytosolic enzyme glycerol-3-phosphate dehydrogenase [NAD(+)] to synthesize sn-glycerol 3-phosphate. Second, the mitochondrial outer membrane enzyme glycerol-3-phosphate acyltransferase esterifies an acyl-group to the sn-1 position of sn-glycerol 3-phosphate to form 1-acyl-sn-glycerol 3-phosphate (lysophosphatidic acid or LPA). The next three steps are localized to the endoplasmic reticulum membrane. The enzyme 1-acyl-sn-glycerol-3-phosphate acyltransferase converts LPA into phosphatidic acid (1,2-diacyl-sn-glycerol 3-phosphate) by esterifying an acyl-group to the sn-2 position of the glycerol backbone. Next, magnesium-dependent phosphatidate phosphatase catalyzes the conversion of phosphatidic acid into diacylglycerol. Last, the enzyme diacylglycerol O-acyltransferase synthesizes triacylglycerol from diacylglycerol and a fatty acyl-CoA.

Steps
1. NADH + Dihydroxyacetone phosphate + Hydrogen Ion => NAD + Glycerol 3-phosphate; catalyst: Glycerol-3-phosphate dehydrogenase [NAD(+)], cytoplasmic (GPD1)
2. Eicosanoyl-CoA + Glycerol 3-phosphate => Coenzyme A + LPA(20:0/0:0); catalyst: Glycerol-3-phosphate acyltransferase 1, mitochondrial (GPAM)
3. LPA(20:0/0:0) + Lauroyl-CoA => Coenzyme A + PA(20:0/12:0); catalyst: 1-acyl-sn-glycerol-3-phosphate acyltransferase alpha (AGPAT1)
4. Water + PA(20:0/12:0) => DG(20:0/12:0/0:0) + Phosphate; catalyst: Phosphatidate phosphatase LPIN1 (LPIN1)
5. DG(20:0/12:0/0:0) + Isotridecanoyl-CoA => Coenzyme A + TG(20:0/12:0/i-13:0); catalyst: Diacylglycerol O-acyltransferase 1 (DGAT1)

Linked pathways
Glycolysis via Dihydroxyacetone phosphate

Proteins
Glycerol-3-phosphate acyltransferase 1, mitochondrial (GPAM, Q9HCL2); Glycerol-3-phosphate dehydrogenase [NAD(+)], cytoplasmic (GPD1, P21695); 1-acyl-sn-glycerol-3-phosphate acyltransferase alpha (AGPAT1, Q99943); Diacylglycerol O-acyltransferase 1 (DGAT1, O75907); Phosphatidate phosphatase LPIN1 (LPIN1, Q14693)

Metabolites
Coenzyme A; DG(20:0/12:0/0:0); Dihydroxyacetone phosphate; Eicosanoyl-CoA; Glycerol 3-phosphate; Hydrogen Ion; Isotridecanoyl-CoA; LPA(20:0/0:0); Lauroyl-CoA; NAD; NADH; PA(20:0/12:0); Phosphate; TG(20:0/12:0/i-13:0); Water

References
PMID 18238778, PMID 21873652, PMID 16214399, PMID 8944226, PMID 24549054, PMID 7772607, PMID 14702039, PMID 17974005